A KEGG organism pathway
Organism: Arthrobacter sp. Rue61a (Prokaryotes > Bacteria > Actinomycetota > Arthrobacter)
Projected from a reference pathway through KEGG orthologs, so not all of it need apply to this organism.

[Genes]
* rrsA (ARUE_c01460): 16S ribosomal RNA [K01977]
* rrsB (ARUE_c01500): 16S ribosomal RNA [K01977]
* rrsC (ARUE_c08640): 16S ribosomal RNA [K01977]
* rrsD (ARUE_c15560): 16S ribosomal RNA [K01977]
* rrsE (ARUE_c38810): 16S ribosomal RNA [K01977]
* rrsF (ARUE_c38860): 16S ribosomal RNA [K01977]
* rrlA (ARUE_c01470): 23S ribosomal RNA [K01980]
* rrlB (ARUE_c01510): 23S ribosomal RNA [K01980]
* rrlC (ARUE_c08650): 23S ribosomal RNA [K01980]
* rrlD (ARUE_c15570): 23S ribosomal RNA [K01980]
* rrlE (ARUE_c38800): 23S ribosomal RNA [K01980]
* rrlF (ARUE_c38850): 23S ribosomal RNA [K01980]
* rrfA (ARUE_c01480): 5S ribosomal RNA [K01985]
* rrfB (ARUE_c01520): 5S ribosomal RNA [K01985]
* rrfC (ARUE_c08660): 5S ribosomal RNA [K01985]
* rrfD (ARUE_c15580): 5S ribosomal RNA [K01985]
* rrfE (ARUE_c38790): 5S ribosomal RNA [K01985]
* rrfF (ARUE_c38840): 5S ribosomal RNA [K01985]
* rpsA (ARUE_c22240): 30S ribosomal protein S1 [K02945]
* rpsB (ARUE_c14170): 30S ribosomal protein S2 [K02967]
* rpsC (ARUE_c30910): 30S ribosomal protein S3 [K02982]
* rpsD (ARUE_c24390): 30S ribosomal protein S4 [K02986]
* rpsE (ARUE_c30810): 30S ribosomal protein S5 [K02988]
* rpsF (ARUE_c42950): 30S ribosomal protein S6 [K02990]
* rpsG (ARUE_c31030): 30S ribosomal protein S7 [K02992]
* rpsH (ARUE_c30840): 30S ribosomal protein S8 [K02994]
* rpsI (ARUE_c30550): 30S ribosomal protein S9 [K02996]
* rpsJ (ARUE_c30980): 30S ribosomal protein S10 [K02946]
* rpsK (ARUE_c30690): 30S ribosomal protein S11 [K02948]
* rpsL (ARUE_c31040): 30S ribosomal protein S12 [K02950]
* rpsM (ARUE_c30700): 30S ribosomal protein S13 [K02952]
* rpsN (ARUE_c38870): 30S ribosomal protein S14 [K02954]
* rpsO (ARUE_c14810): 30S ribosomal protein S15 [K02956]
* rpsP (ARUE_c26070): 30S ribosomal protein S16 [K02959]
* rpsQ (ARUE_c30880): 30S ribosomal protein S17 [K02961]
* rpsR (ARUE_c42930): 30S ribosomal protein S18 [K02963]
* rpsS (ARUE_c30930): 30S ribosomal protein S19 [K02965]
* rpsT (ARUE_c23960): 30S ribosomal protein S20 [K02968]
* rplA (ARUE_c31130): 50S ribosomal protein L1 [K02863]
* rplB (ARUE_c30940): 50S ribosomal protein L2 [K02886]
* rplC (ARUE_c30970): 50S ribosomal protein L3 [K02906]
* rplD (ARUE_c30960): 50S ribosomal protein L4 [K02926]
* rplE (ARUE_c30850): 50S ribosomal protein L5 [K02931]
* rplF (ARUE_c30830): 50S ribosomal protein L6 [K02933]
* rplI (ARUE_c42920): 50S ribosomal protein L9 [K02939]
* rplJ (ARUE_c31100): 50S ribosomal protein L10 [K02864]
* rplK (ARUE_c31140): 50S ribosomal protein L11 [K02867]
* rplL (ARUE_c31090): ribosomal protein L7/L12 [K02935]
* rplM (ARUE_c30560): 50S ribosomal protein L13 [K02871]
* rplN (ARUE_c30870): 50S ribosomal protein L14 [K02874]
* rplO (ARUE_c30790): 50S ribosomal protein L15 [K02876]
* rplP (ARUE_c30900): 50S ribosomal protein L16 [K02878]
* rplQ (ARUE_c30670): 50S ribosomal protein L17 [K02879]
* rplR (ARUE_c30820): 50S ribosomal protein L18 [K02881]
* rplS (ARUE_c26030): 50S ribosomal protein L19 [K02884]
* rplT (ARUE_c15250): 50S ribosomal protein L20 [K02887]
* rplU (ARUE_c25220): 50S ribosomal protein L21 [K02888]
* rplV (ARUE_c30920): 50S ribosomal protein L22 [K02890]
* rplW (ARUE_c30950): 50S ribosomal protein L23 [K02892]
* rplX (ARUE_c30860): 50S ribosomal protein L24 [K02895]
* rplY (ARUE_c12830): 50S ribosomal protein L25 [K02897]
* rpmA (ARUE_c25210): 50S ribosomal protein L27 [K02899]
* rpmB (ARUE_c38890): 50S ribosomal protein L28 [K02902]
* rpmC (ARUE_c30890): ribosomal protein L29 [K02904]
* rpmD (ARUE_c30800): 50S ribosomal protein L30 [K02907]
* rpmE (ARUE_c22840): 50S ribosomal protein L31 type [K02909]
* rpmF (ARUE_c26260): 50S ribosomal protein L32 [K02911]
* rpmG (ARUE_c38880): 50S ribosomal protein L33 [K02913]
* rpmI (ARUE_c15240): 50S ribosomal protein L35 [K02916]

The pathway described above: Ribosome - Arthrobacter sp. Rue61a
KEGG pathway arr03010
Class: Genetic Information Processing > Translation
